One carbon pool by folate in Bacteroides finegoldii
Subsystem of 338188.169 (emmamglass/ProbioticsAndWomensHealth), a genome-scale metabolic model of Bacteroides finegoldii. It holds 15 reactions and 12 genes.
The model file names no subsystems; reactions are grouped by the subsystem or pathway that their identifiers have in BiGG, VMH, KEGG or MetaCyc, so a group may be only a fragment of its pathway.
Identifiers like bcac:CGC64_07630 are KEGG genes, often of other species, which seem to stand in for this genome's matching genes.

1. 5-Formyltetrahydrofolate Cyclo-Ligase, EC 6.3.3.2
   5-Formyltetrahydrofolate + ATP -> 5-10-Methenyltetrahydrofolate + ADP + Phosphate  (cytosol)
   Genes: bcac:CGC64_07630 or lpil:LIP_0154

2. N2-Formyl-N1-(5-phospho-D-ribosyl)glycinamide formyltransferase, EC 2.1.2.2
   2 H+ + Tetrahydrofolate + N-Formyl-GAR <-> GAR + H2O + 5-10-Methenyltetrahydrofolate  (cytosol)
   Genes: boa:Bovatus_00935 or boa:Bovatus_03492 or ant:Arnit_0223

3. Methenyltetrahydrofolate Cyclohydrolase, EC 3.5.4.9
   H+ + 10-Formyltetrahydrofolate <-> H2O + 5-10-Methenyltetrahydrofolate  (cytosol)
   Genes: bcae:A4V03_12085

4. Methylenetetrahydrofolate Dehydrogenase (Nadp+), EC 1.5.1.5
   NADPH + 5-10-Methenyltetrahydrofolate <-> NADP + 5-10-Methylenetetrahydrofolate  (cytosol)
   Genes: bcae:A4V03_12085

5. 5-Methyltetrahydrofolate:Nad+ Oxidoreductase, EC 1.5.1.20
   NADH + H+ + 5-10-Methylenetetrahydrofolate <-> 5-Methyltetrahydrofolate + NAD  (cytosol)
   Genes: bcac:CGC64_05880

6. 5,10-methylenetetrahydrofolate reductase (FADH)-(NADP), EC 1.5.1.20
   NADPH + H+ + 5-10-Methylenetetrahydrofolate <-> NADP + 5-Methyltetrahydrofolate  (cytosol)
   Genes: bcac:CGC64_05880

7. RXN-6321, EC 2.1.2.10
   H+ + 5-Formyltetrahydrofolate -> H2O + 5-10-Methenyltetrahydrofolate  (cytosol)
   Genes: bcae:A4V03_04360

8. 5,6,7,8-Tetrahydrofolate:Nadp+ Oxidoreductase, EC 1.5.1.3
   Folate + 2 NADPH + 2 H+ <-> 2 NADP + Tetrahydrofolate  (cytosol)
   Genes: bcac:CGC64_18100

9. 5,6,7,8-tetrahydrofolate:NADP+ oxidoreductase, EC 1.5.1.3
   NADP + Tetrahydrofolate <-> NADPH + H+ + Dihydrofolate  (cytosol)
   Genes: bcac:CGC64_18100

10. Dihydrofolate:NAD+ oxidoreductase, EC 1.5.1.3
   Dihydrofolate + NAD <-> NADH + H+ + Folate  (cytosol)
   Genes: bcac:CGC64_18100

11. 5,6,7,8-Tetrahydrofolate:NAD+ oxidoreductase, EC 1.5.1.3
   2 NAD + Tetrahydrofolate <-> 2 NADH + 2 H+ + Folate  (cytosol)
   Genes: bcac:CGC64_18100

12. Dihydrofolate:NADP+ oxidoreductase, EC 1.5.1.3
   NADP + Dihydrofolate <-> NADPH + H+ + Folate  (cytosol)
   Genes: bcac:CGC64_18100

13. 5,6,7,8-Tetrahydrofolate:NAD+ oxidoreductase, EC 1.5.1.3
   NADH + H+ + Dihydrofolate <-> NAD + Tetrahydrofolate  (cytosol)
   Genes: bcac:CGC64_18100

14. 10-Formyltetrahydrofolate:L-methionyl-tRNA N-formyltransferase, EC 2.1.2.9
   L-Methionyl-tRNA + 10-Formyltetrahydrofolate <-> N-Formylmethionyl-tRNA + H+ + Tetrahydrofolate  (cytosol)
   Genes: exm:U719_10860 or bxy:BXY_30650

15. Formate--Tetrahydrofolate Ligase, EC 6.3.4.3
   ATP + Formate + Tetrahydrofolate <-> ADP + Phosphate + 10-Formyltetrahydrofolate  (cytosol)
   Genes: bxy:BXY_02880

Genes: bcac:CGC64_18100, bcac:CGC64_05880, exm:U719_10860, bxy:BXY_30650, bcac:CGC64_07630, lpil:LIP_0154, bxy:BXY_02880, boa:Bovatus_00935, boa:Bovatus_03492, ant:Arnit_0223, bcae:A4V03_04360, bcae:A4V03_12085